One subsystem of AGORA 1.03 Staphylococcus hominis subsp. hominis C80, a genome-scale metabolic model of Staphylococcus hominis subsp. hominis C80: 6 reactions and 7 genes.

reaction | equation | compartment | EC | gene rule | PMID
6-phospho-beta-galactosidase | Water + Lactose 6-phosphate → 6-Phospho-D-galactose + beta D-glucose | cytosol | - | g.1455.peg.1067 | -
galactose-6-phosphate isomerase | 6-Phospho-D-galactose ⇌ D-Tagatose 6-phosphate | cytosol | - | g.1455.peg.1630 or g.1455.peg.1549 | -
2-dehydro-3-deoxy-6-phosphogalactonate aldolase | 2-Dehydro-3-deoxy-D-galactonate 6-phosphate ⇌ Glyceraldehyde 3-phosphate + pyruvate | cytosol | 4.1.2.21, 4.1.2.55 | g.1455.peg.1196 | -
Tagatose-bisphosphate aldolase | D-Tagatose 1,6-biphosphate ⇌ Dihydroxyacetone phosphate + Glyceraldehyde 3-phosphate | cytosol | 4.1.2.40 | g.1455.peg.1698 | -
UTP-Glucose-1-Phosphate Uridylyltransferase | D-Glucose 1-phosphate + proton + UTP ⇌ Diphosphate + UDPglucose | cytosol | - | g.1455.peg.1471 | -
UDPglucose 4-Epimerase | UDPglucose ⇌ UDP-D-galactose(2-) | cytosol | 5.1.3.2 | g.1455.peg.1153 | -

Genes: g.1455.peg.1067, g.1455.peg.1196, g.1455.peg.1630, g.1455.peg.1549, g.1455.peg.1471, g.1455.peg.1698, g.1455.peg.1153

Subsystem: Galactose metabolism